De Novo Triacylglycerol Biosynthesis TG(24:0/18:3(9Z,12Z,15Z)/22:6(4Z,7Z,10Z,13Z,16Z,19Z)) (SMP0020533, PW021408)

Organism: Homo sapiens
Category: Metabolite Pathway / Metabolic

Summary:
A triglyceride (TG, triacylglycerol, TAG, or triacylglyceride) is an ester derived from glycerol and three fatty acids. Triglycerides are the main constituents of body fat in humans and other animals, as well as vegetable fat. They are also present in the blood to enable the bidirectional transference of adipose fat and blood glucose from the liver, and are a major component of human skin oils. (Wikipedia) De novo biosynthesis of triglycerides is also known as the phosphatidic acid pathway, and it is mainly associated with the liver and adipose tissue. All membrane-localized enzymes are coloured dark green in the image. First, dihydroxyacetone phosphate (or glycerone phosphate) from glycolysis is used by the cytosolic enzyme glycerol-3-phosphate dehydrogenase [NAD(+)] to synthesize sn-glycerol 3-phosphate. Second, the mitochondrial outer membrane enzyme glycerol-3-phosphate acyltransferase esterifies an acyl-group to the sn-1 position of sn-glycerol 3-phosphate to form 1-acyl-sn-glycerol 3-phosphate (lysophosphatidic acid or LPA). The next three steps are localized to the endoplasmic reticulum membrane. The enzyme 1-acyl-sn-glycerol-3-phosphate acyltransferase converts LPA into phosphatidic acid (1,2-diacyl-sn-glycerol 3-phosphate) by esterifying an acyl-group to the sn-2 position of the glycerol backbone. Next, magnesium-dependent phosphatidate phosphatase catalyzes the conversion of phosphatidic acid into diacylglycerol. Last, the enzyme diacylglycerol O-acyltransferase synthesizes triacylglycerol from diacylglycerol and a fatty acyl-CoA.

Reactions:
1. NADH + Dihydroxyacetone phosphate + Hydrogen Ion => NAD + Glycerol 3-phosphate; enzyme: Glycerol-3-phosphate dehydrogenase [NAD(+)], cytoplasmic (GPD1)
2. Tetracosanoyl-CoA + Glycerol 3-phosphate => Coenzyme A + LPA(24:0/0:0); enzyme: Glycerol-3-phosphate acyltransferase 1, mitochondrial (GPAM)
3. alpha-Linolenoyl-CoA + LPA(24:0/0:0) => Coenzyme A + PA(24:0/18:3(9Z,12Z,15Z)); enzyme: 1-acyl-sn-glycerol-3-phosphate acyltransferase alpha (AGPAT1)
4. Water + PA(24:0/18:3(9Z,12Z,15Z)) => DG(24:0/18:3(9Z,12Z,15Z)/0:0) + Phosphate; enzyme: Phosphatidate phosphatase LPIN1 (LPIN1)
5. DG(24:0/18:3(9Z,12Z,15Z)/0:0) + Docosahexaenoyl-CoA => Coenzyme A + TG(24:0/18:3(9Z,12Z,15Z)/22:6(4Z,7Z,10Z,13Z,16Z,19Z)); enzyme: Diacylglycerol O-acyltransferase 1 (DGAT1)

Linked pathways:
Glycolysis via Dihydroxyacetone phosphate

Proteins:
Glycerol-3-phosphate acyltransferase 1, mitochondrial (GPAM, Q9HCL2); Glycerol-3-phosphate dehydrogenase [NAD(+)], cytoplasmic (GPD1, P21695); 1-acyl-sn-glycerol-3-phosphate acyltransferase alpha (AGPAT1, Q99943); Diacylglycerol O-acyltransferase 1 (DGAT1, O75907); Phosphatidate phosphatase LPIN1 (LPIN1, Q14693)

Metabolites:
Coenzyme A; DG(24:0/18:3(9Z,12Z,15Z)/0:0); Dihydroxyacetone phosphate; Docosahexaenoyl-CoA; Glycerol 3-phosphate; Hydrogen Ion; LPA(24:0/0:0); NAD; NADH; PA(24:0/18:3(9Z,12Z,15Z)); Phosphate; TG(24:0/18:3(9Z,12Z,15Z)/22:6(4Z,7Z,10Z,13Z,16Z,19Z)); Tetracosanoyl-CoA; Water; alpha-Linolenoyl-CoA

References:
PMID 18238778, PMID 21873652, PMID 16214399, PMID 8944226, PMID 24549054, PMID 7772607, PMID 14702039, PMID 17974005